Organism: Homo sapiens
Category: Metabolic

## Summary
A triglyceride (TG, triacylglycerol, TAG, or triacylglyceride) is an ester derived from glycerol and three fatty acids. Triglycerides are the main constituents of body fat in humans and other animals, as well as vegetable fat. They are also present in the blood to enable the bidirectional transference of adipose fat and blood glucose from the liver, and are a major component of human skin oils. (Wikipedia) De novo biosynthesis of triglycerides is also known as the phosphatidic acid pathway, and it is mainly associated with the liver and adipose tissue. All membrane-localized enzymes are coloured dark green in the image. First, dihydroxyacetone phosphate (or glycerone phosphate) from glycolysis is used by the cytosolic enzyme glycerol-3-phosphate dehydrogenase [NAD(+)] to synthesize sn-glycerol 3-phosphate. Second, the mitochondrial outer membrane enzyme glycerol-3-phosphate acyltransferase esterifies an acyl-group to the sn-1 position of sn-glycerol 3-phosphate to form 1-acyl-sn-glycerol 3-phosphate (lysophosphatidic acid or LPA). The next three steps are localized to the endoplasmic reticulum membrane. The enzyme 1-acyl-sn-glycerol-3-phosphate acyltransferase converts LPA into phosphatidic acid (1,2-diacyl-sn-glycerol 3-phosphate) by esterifying an acyl-group to the sn-2 position of the glycerol backbone. Next, magnesium-dependent phosphatidate phosphatase catalyzes the conversion of phosphatidic acid into diacylglycerol. Last, the enzyme diacylglycerol O-acyltransferase synthesizes triacylglycerol from diacylglycerol and a fatty acyl-CoA.

## Steps
1. NADH + Dihydroxyacetone phosphate + Hydrogen Ion => NAD + Glycerol 3-phosphate; enzyme: Glycerol-3-phosphate dehydrogenase [NAD(+)], cytoplasmic (GPD1)
2. Palmitoleyl-CoA + Glycerol 3-phosphate => Coenzyme A + LPA(16:1(9Z)/0:0); enzyme: Glycerol-3-phosphate acyltransferase 1, mitochondrial (GPAM)
3. LPA(16:1(9Z)/0:0) + Oleoyl-CoA => Coenzyme A + PA(16:1(9Z)/18:1(9Z)); enzyme: 1-acyl-sn-glycerol-3-phosphate acyltransferase alpha (AGPAT1)
4. PA(16:1(9Z)/18:1(9Z)) + Water => DG(16:1(9Z)/18:1(9Z)/0:0) + Phosphate; enzyme: Phosphatidate phosphatase LPIN1 (LPIN1)
5. Docosahexaenoyl-CoA + DG(16:1(9Z)/18:1(9Z)/0:0) => Coenzyme A + TG(16:1(9Z)/18:1(9Z)/22:6(4Z,7Z,10Z,13Z,16Z,19Z)); enzyme: Diacylglycerol O-acyltransferase 1 (DGAT1)

## Linked pathways
Glycolysis via Dihydroxyacetone phosphate

## Proteins
Glycerol-3-phosphate acyltransferase 1, mitochondrial (GPAM, Q9HCL2); Glycerol-3-phosphate dehydrogenase [NAD(+)], cytoplasmic (GPD1, P21695); 1-acyl-sn-glycerol-3-phosphate acyltransferase alpha (AGPAT1, Q99943); Diacylglycerol O-acyltransferase 1 (DGAT1, O75907); Phosphatidate phosphatase LPIN1 (LPIN1, Q14693)

## Metabolites
Coenzyme A; DG(16:1(9Z)/18:1(9Z)/0:0); Dihydroxyacetone phosphate; Docosahexaenoyl-CoA; Glycerol 3-phosphate; Hydrogen Ion; LPA(16:1(9Z)/0:0); NAD; NADH; Oleoyl-CoA; PA(16:1(9Z)/18:1(9Z)); Palmitoleyl-CoA; Phosphate; TG(16:1(9Z)/18:1(9Z)/22:6(4Z,7Z,10Z,13Z,16Z,19Z)); Water

## References
PMID 18238778, PMID 21873652, PMID 16214399, PMID 8944226, PMID 24549054, PMID 7772607, PMID 14702039, PMID 17974005

Pathway: De Novo Triacylglycerol Biosynthesis TG(16:1(9Z)/18:1(9Z)/22:6(4Z,7Z,10Z,13Z,16Z,19Z)) (SMP0021366, PW022241)